# Purine metabolism - Brucella melitensis M28
KEGG pathway bmz00230
Organism: Brucella melitensis M28 (Prokaryotes > Bacteria > Alphaproteobacteria > Brucella)
The steps and any description are KEGG's general ones. This genome's genes are matched to them by orthology.
Class: Metabolism > Nucleotide metabolism

## De novo purine biosynthesis, PRPP + glutamine => IMP (module M00048, complete in this genome)
(1) 5-Phospho-alpha-D-ribose 1-diphosphate + L-Glutamine => 5-Phosphoribosylamine. 5-Phosphoribosylamine + Diphosphate + L-Glutamate <=> L-Glutamine + 5-Phospho-alpha-D-ribose 1-diphosphate + H2O (R01072, EC 2.4.2.14). Catalysed by amidophosphoribosyltransferase: BM28_A0468.
(2) 5-Phosphoribosylamine => 5'-Phosphoribosylglycinamide. ATP + 5-Phosphoribosylamine + Glycine <=> ADP + Orthophosphate + 5'-Phosphoribosylglycinamide (R04144, EC 6.3.4.13). Catalysed by phosphoribosylamine---glycine ligase: purD (BM28_A0437).
(3) 5'-Phosphoribosylglycinamide => 5'-Phosphoribosyl-N-formylglycinamide. 10-Formyltetrahydrofolate + 5'-Phosphoribosylglycinamide <=> Tetrahydrofolate + 5'-Phosphoribosyl-N-formylglycinamide (R04325, EC 2.1.2.2). Catalysed by phosphoribosylglycinamide formyltransferase 1: purN (BM28_A0720).
(4) 5'-Phosphoribosyl-N-formylglycinamide => 2-(Formamido)-N1-(5'-phosphoribosyl)acetamidine. ATP + 5'-Phosphoribosyl-N-formylglycinamide + L-Glutamine + H2O <=> ADP + Orthophosphate + 2-(Formamido)-N1-(5'-phosphoribosyl)acetamidine + L-Glutamate (R04463, EC 6.3.5.3). Catalysed by phosphoribosylformylglycinamidine synthase subunit PurS: purS (BM28_A0850); phosphoribosylformylglycinamidine synthase subunit PurQ / glutaminase: BM28_A0849; phosphoribosylformylglycinamidine synthase subunit PurL: BM28_A0846.
(5) 2-(Formamido)-N1-(5'-phosphoribosyl)acetamidine => Aminoimidazole ribotide. ATP + 2-(Formamido)-N1-(5'-phosphoribosyl)acetamidine <=> ADP + Orthophosphate + Aminoimidazole ribotide (R04208, EC 6.3.3.1). Catalysed by phosphoribosylformylglycinamidine cyclo-ligase: purM (BM28_A0721).
(6) Aminoimidazole ribotide => 5-Carboxyamino-1-(5-phospho-D-ribosyl)imidazole. ATP + Aminoimidazole ribotide + HCO3- <=> ADP + Orthophosphate + 5-Carboxyamino-1-(5-phospho-D-ribosyl)imidazole (R07404, EC 6.3.4.18). Catalysed by 5-(carboxyamino)imidazole ribonucleotide synthase: purK (BM28_A1745).
(7) 5-Carboxyamino-1-(5-phospho-D-ribosyl)imidazole <=> 1-(5-Phospho-D-ribosyl)-5-amino-4-imidazolecarboxylate (R07405, EC 5.4.99.18). Catalysed by 5-(carboxyamino)imidazole ribonucleotide mutase: purE (BM28_A1744).
(8) 1-(5-Phospho-D-ribosyl)-5-amino-4-imidazolecarboxylate <=> 1-(5'-Phosphoribosyl)-5-amino-4-(N-succinocarboxamide)-imidazole. ATP + 1-(5-Phospho-D-ribosyl)-5-amino-4-imidazolecarboxylate + L-Aspartate <=> ADP + Orthophosphate + 1-(5'-Phosphoribosyl)-5-amino-4-(N-succinocarboxamide)-imidazole (R04591, EC 6.3.2.6). Catalysed by phosphoribosylaminoimidazole-succinocarboxamide synthase: purC (BM28_A0851).
(9) 1-(5'-Phosphoribosyl)-5-amino-4-(N-succinocarboxamide)-imidazole <=> 1-(5'-Phosphoribosyl)-5-amino-4-imidazolecarboxamide. 1-(5'-Phosphoribosyl)-5-amino-4-(N-succinocarboxamide)-imidazole <=> Fumarate + 1-(5'-Phosphoribosyl)-5-amino-4-imidazolecarboxamide (R04559, EC 4.3.2.2). Catalysed by adenylosuccinate lyase: purB (BM28_A0856).
(10) 1-(5'-Phosphoribosyl)-5-amino-4-imidazolecarboxamide => 1-(5'-Phosphoribosyl)-5-formamido-4-imidazolecarboxamide. 10-Formyltetrahydrofolate + 1-(5'-Phosphoribosyl)-5-amino-4-imidazolecarboxamide <=> Tetrahydrofolate + 1-(5'-Phosphoribosyl)-5-formamido-4-imidazolecarboxamide (R04560, EC 2.1.2.3). Catalysed by phosphoribosylaminoimidazolecarboxamide formyltransferase / IMP cyclohydrolase: purH (BM28_A1811).
(11) 1-(5'-Phosphoribosyl)-5-formamido-4-imidazolecarboxamide <=> IMP. IMP + H2O <=> 1-(5'-Phosphoribosyl)-5-formamido-4-imidazolecarboxamide (R01127, EC 3.5.4.10). Catalysed by phosphoribosylaminoimidazolecarboxamide formyltransferase / IMP cyclohydrolase: purH.

## Adenine ribonucleotide degradation, AMP => Urate (module M00958, complete in this genome)
(1) AMP => IMP. Reaction R00181. No gene is listed for this step.
(2) IMP => Inosine. IMP + H2O <=> Inosine + Orthophosphate (R01126, EC 3.1.3.5). Catalysed by 5'/3'-nucleotidase: surE (BM28_A0893).
(3) From the substrate of step 1: AMP => Adenosine. AMP + H2O <=> Adenosine + Orthophosphate (R00183, EC 3.1.3.5). Catalysed by 5'/3'-nucleotidase: surE.
(4) Adenosine => Inosine. Adenosine + H2O <=> Inosine + Ammonia (R01560, EC 3.5.4.4). Catalysed by purine-nucleoside/S-methyl-5'-thioadenosine phosphorylase / adenosine deaminase: BM28_A1537.
(5) Inosine <=> Hypoxanthine. Inosine + Orthophosphate <=> Hypoxanthine + alpha-D-Ribose 1-phosphate (R01863, EC 2.4.2.1). Catalysed by purine-nucleoside/S-methyl-5'-thioadenosine phosphorylase / adenosine deaminase: BM28_A1537.
(6) Hypoxanthine => Xanthine. Hypoxanthine + NAD+ + H2O <=> Xanthine + NADH + H+ (R01768, EC 1.17.1.4). Catalysed by xanthine dehydrogenase small subunit: xdhA (BM28_A0380); xanthine dehydrogenase large subunit: xdhB (BM28_A0381).
(7) Xanthine => Urate. Xanthine + NAD+ + H2O <=> Urate + NADH + H+ (R02103, EC 1.17.1.4). Catalysed by xanthine dehydrogenase small subunit: xdhA; xanthine dehydrogenase large subunit: xdhB.

## Guanine ribonucleotide biosynthesis, IMP => GDP,GTP (module M00050, complete in this genome)
(1) IMP => Xanthosine 5'-phosphate. IMP + NAD+ + H2O <=> Xanthosine 5'-phosphate + NADH + H+ (R01130, EC 1.1.1.205). Catalysed by IMP dehydrogenase: BM28_B0342.
(2) Xanthosine 5'-phosphate => GMP. ATP + Xanthosine 5'-phosphate + Ammonia <=> AMP + Diphosphate + GMP (R01230, EC 6.3.5.2). Catalysed by GMP synthase (glutamine-hydrolysing): guaA (BM28_B0352). Alternatively: ATP + Xanthosine 5'-phosphate + L-Glutamine + H2O <=> AMP + Diphosphate + GMP + L-Glutamate (R01231, EC 6.3.5.2). Catalysed by GMP synthase (glutamine-hydrolysing): guaA.
(3) GMP <=> GDP. ATP + GMP <=> ADP + GDP (R00332, EC 2.7.4.8). Catalysed by guanylate kinase: BM28_A0483.
(4) GDP <=> GTP. ATP + GDP <=> ADP + GTP (R00330, EC 2.7.4.6). Catalysed by nucleoside-diphosphate kinase: BM28_A0702.

## Adenine ribonucleotide biosynthesis, IMP => ADP,ATP (module M00049, complete in this genome)
(1) IMP => N6-(1,2-Dicarboxyethyl)-AMP. GTP + IMP + L-Aspartate <=> GDP + Orthophosphate + N6-(1,2-Dicarboxyethyl)-AMP (R01135, EC 6.3.4.4). Catalysed by adenylosuccinate synthase: BM28_A1685.
(2) N6-(1,2-Dicarboxyethyl)-AMP => AMP. N6-(1,2-Dicarboxyethyl)-AMP <=> Fumarate + AMP (R01083, EC 4.3.2.2). Catalysed by adenylosuccinate lyase: purB.
(3) AMP <=> ADP. ATP + AMP <=> 2 ADP (R00127, EC 2.7.4.3). Catalysed by adenylate kinase: BM28_A1223.
(4) ADP <=> ATP. ATP + NDP <=> ADP + Nucleoside triphosphate (R00331, EC 2.7.4.6). Catalysed by nucleoside-diphosphate kinase: BM28_A0702.

## Deoxyribonucleotide biosynthesis, ADP/GDP/CDP/UDP => dATP/dGTP/dCTP/dUTP (module M00053, complete in this genome)
(1) ADP => dADP. dADP + Thioredoxin disulfide + H2O <=> Thioredoxin + ADP (R02017, EC 1.17.4.1). Catalysed by ribonucleoside-diphosphate reductase alpha chain: BM28_B0309, BM28_A1053; ribonucleoside-diphosphate reductase beta chain: nrdF (BM28_B0310).
(2) dADP <=> dATP. ATP + dADP <=> ADP + dATP (R01137, EC 2.7.4.6). Catalysed by nucleoside-diphosphate kinase: BM28_A0702.
(3) New starting compound: GDP => dGDP. dGDP + Thioredoxin disulfide + H2O <=> GDP + Thioredoxin (R02019, EC 1.17.4.1). Catalysed by ribonucleoside-diphosphate reductase alpha chain: BM28_B0309, BM28_A1053; ribonucleoside-diphosphate reductase beta chain: nrdF.
(4) dGDP <=> dGTP. ATP + dGDP <=> ADP + dGTP (R01857, EC 2.7.4.6). Catalysed by nucleoside-diphosphate kinase: BM28_A0702.
(5) New starting compound: CDP => dCDP. dCDP + Thioredoxin disulfide + H2O <=> Thioredoxin + CDP (R02024, EC 1.17.4.1). Catalysed by ribonucleoside-diphosphate reductase alpha chain: BM28_B0309, BM28_A1053; ribonucleoside-diphosphate reductase beta chain: nrdF.
(6) dCDP => dCTP. ATP + dCDP <=> ADP + dCTP (R02326, EC 2.7.4.6). Catalysed by nucleoside-diphosphate kinase: BM28_A0702.
(7) New starting compound: UDP => dUDP. dUDP + Thioredoxin disulfide + H2O <=> Thioredoxin + UDP (R02018, EC 1.17.4.1). Catalysed by ribonucleoside-diphosphate reductase alpha chain: BM28_B0309, BM28_A1053; ribonucleoside-diphosphate reductase beta chain: nrdF.
(8) dUDP => dUTP. ATP + dUDP <=> ADP + dUTP (R02331, EC 2.7.4.6). Catalysed by nucleoside-diphosphate kinase: BM28_A0702.

## Guanine ribonucleotide degradation, GMP => Urate (module M00959, complete in this genome)
(1) GMP => Guanosine. GMP + H2O <=> Guanosine + Orthophosphate (R01227, EC 3.1.3.5). Catalysed by 5'/3'-nucleotidase: surE.
(2) Guanosine <=> Guanine. Guanosine + Orthophosphate <=> Guanine + alpha-D-Ribose 1-phosphate (R02147, EC 2.4.2.1). Catalysed by purine-nucleoside/S-methyl-5'-thioadenosine phosphorylase / adenosine deaminase: BM28_A1537.
(3) Guanine => Xanthine. Guanine + H2O <=> Xanthine + Ammonia (R01676, EC 3.5.4.3). Catalysed by guanine deaminase: guaD (BM28_A0385).
(4) Xanthine => Urate. Reaction R02103 (xdhA, xdhB), as in step 7 of module M00958.

## Further reactions
  5-Hydroxyisourate => 5-Hydroxy-2-oxo-4-ureido-2,5-dihydro-1H-imidazole-5-carboxylate. 5-Hydroxyisourate + H2O <=> 5-Hydroxy-2-oxo-4-ureido-2,5-dihydro-1H-imidazole-5-carboxylate (R06601, EC 3.5.2.17). Catalysed by 5-hydroxyisourate hydrolase: BM28_A0526.
  (S)-Allantoin <=> Allantoate. (S)-Allantoin + H2O <=> Allantoate (R02425, EC 3.5.2.5). Catalysed by allantoinase: BM28_A0378.
  D-Ribose 5-phosphate => 5-Phospho-alpha-D-ribose 1-diphosphate. ATP + D-Ribose 5-phosphate <=> AMP + 5-Phospho-alpha-D-ribose 1-diphosphate (R01049, EC 2.7.6.1). Catalysed by ribose-phosphate pyrophosphokinase: BM28_A1540.
  1-(5'-Phosphoribosyl)-5-amino-4-imidazolecarboxamide <=> 5-Amino-4-imidazolecarboxyamide. 1-(5'-Phosphoribosyl)-5-amino-4-imidazolecarboxamide + Diphosphate <=> 5-Amino-4-imidazolecarboxyamide + 5-Phospho-alpha-D-ribose 1-diphosphate (R04378, EC 2.4.2.7). Catalysed by adenine phosphoribosyltransferase: BM28_A1547.
  AMP => Adenine. AMP + H2O <=> Adenine + D-Ribose 5-phosphate (R00182, EC 3.2.2.4). Catalysed by AMP nucleosidase: BM28_A0638.
  Adenine => Hypoxanthine. Adenine + H2O <=> Hypoxanthine + Ammonia (R01244, EC 3.5.4.2). Catalysed by adenine deaminase: BM28_B0623.
  Hypoxanthine => IMP. IMP + Diphosphate <=> Hypoxanthine + 5-Phospho-alpha-D-ribose 1-diphosphate (R01132, EC 2.4.2.8). Catalysed by hypoxanthine phosphoribosyltransferase: BM28_A1973.
  dAMP <=> dADP. ATP + dAMP <=> ADP + dADP (R01547, EC 2.7.4.3). Catalysed by adenylate kinase: BM28_A1223.
  dAMP <=> Deoxyadenosine. dAMP + H2O <=> Deoxyadenosine + Orthophosphate (R02088, EC 3.1.3.5, 3.1.3.89). Catalysed by 5'/3'-nucleotidase: surE; 5'-nucleotidase: BM28_A0676.
  AMP <=> Adenine. AMP + Diphosphate <=> Adenine + 5-Phospho-alpha-D-ribose 1-diphosphate (R00190, EC 2.4.2.7). Catalysed by adenine phosphoribosyltransferase: BM28_A1547.
  Adenosine <=> Adenine. Adenosine + Orthophosphate <=> Adenine + alpha-D-Ribose 1-phosphate (R01561, EC 2.4.2.1). Catalysed by purine-nucleoside/S-methyl-5'-thioadenosine phosphorylase / adenosine deaminase: BM28_A1537.
  Xanthine => Xanthosine 5'-phosphate. Xanthosine 5'-phosphate + Diphosphate <=> Xanthine + 5-Phospho-alpha-D-ribose 1-diphosphate (R02142, EC 2.4.2.22, 2.4.2.8). Catalysed by hypoxanthine phosphoribosyltransferase: BM28_A1973; xanthine phosphoribosyltransferase: BM28_A1057.
  Xanthosine 5'-phosphate => Xanthosine. Xanthosine 5'-phosphate + H2O <=> Xanthosine + Orthophosphate (R02719, EC 3.1.3.5). Catalysed by 5'/3'-nucleotidase: surE.
  (S)-Ureidoglycine => (S)-Ureidoglycolate. (S)-Ureidoglycine + H2O <=> (S)-Ureidoglycolate + Ammonia (R05554, EC 3.5.3.26). Catalysed by (S)-ureidoglycine aminohydrolase: BM28_A0377.
  (S)-Ureidoglycolate <=> Urea + Glyoxylate. (S)-Ureidoglycolate <=> Glyoxylate + Urea (R00776, EC 4.3.2.3). Catalysed by ureidoglycolate lyase: BM28_A0525.
  Urea => HCO3- + Ammonia. Urea + 2 H2O <=> HCO3- + 2 Ammonia (R13420, EC 3.5.1.5). Catalysed by urease subunit alpha: ureC (BM28_A0301), BM28_A1370; urease subunit beta: ureB (BM28_A0300), BM28_A1369; urease subunit gamma: ureA (BM28_A0298), BM28_A1368.
  ATP => AMP. ATP + H2O <=> AMP + Diphosphate (R00087, EC 3.6.1.9). Catalysed by nucleoside triphosphate diphosphatase: mazG (BM28_A1077).
  Guanine => GMP. GMP + Diphosphate <=> Guanine + 5-Phospho-alpha-D-ribose 1-diphosphate (R01229, EC 2.4.2.22, 2.4.2.8). Catalysed by hypoxanthine phosphoribosyltransferase: BM28_A1973; xanthine phosphoribosyltransferase: BM28_A1057.
  dGTP => dGMP. dGTP + H2O <=> dGMP + Diphosphate (R01855, EC 3.6.1.-). Catalysed by XTP/dITP diphosphohydrolase: BM28_A0187.
  dGMP <=> Deoxyguanosine. dGMP + H2O <=> Deoxyguanosine + Orthophosphate (R01968, EC 3.1.3.5, 3.1.3.89). Catalysed by 5'/3'-nucleotidase: surE; 5'-nucleotidase: BM28_A0676.
  dGMP <=> dGDP. ATP + dGMP <=> ADP + dGDP (R02090, EC 2.7.4.8). Catalysed by guanylate kinase: BM28_A0483.
  N6-Succino-2-amino-2'-deoxyadenylate => dZMP. N6-Succino-2-amino-2'-deoxyadenylate <=> dZMP + Fumarate (R12851, EC 4.3.2.2). Catalysed by adenylosuccinate lyase: purB.
  dZMP => dZDP. dZMP + ATP <=> dZDP + ADP (R12852, EC 2.7.4.8). Catalysed by guanylate kinase: BM28_A0483.
  dZDP => dZTP. dZDP + ATP <=> dZTP + ADP (R12853, EC 2.7.4.6). Catalysed by nucleoside-diphosphate kinase: BM28_A0702.
  dGTP => Deoxyguanosine. dGTP + H2O <=> Deoxyguanosine + Triphosphate (R01856, EC 3.1.5.1). Catalysed by dGTPase: BM28_A0883.
  GTP => GMP. GTP + H2O <=> GMP + Diphosphate (R00426, EC 3.6.1.9). Catalysed by nucleoside triphosphate diphosphatase: mazG.
  GTP => Guanosine 3'-diphosphate 5'-triphosphate. ATP + GTP <=> AMP + Guanosine 3'-diphosphate 5'-triphosphate (R00429, EC 2.7.6.5). Catalysed by GTP diphosphokinase / guanosine-3',5'-bis(diphosphate) 3'-diphosphatase: BM28_A0663.
  Guanosine 3'-diphosphate 5'-triphosphate <=> Guanosine 3',5'-bis(diphosphate). Guanosine 3'-diphosphate 5'-triphosphate + H2O <=> Guanosine 3',5'-bis(diphosphate) + Orthophosphate (R03409, EC 3.6.1.11, 3.6.1.40). Catalysed by exopolyphosphatase / guanosine-5'-triphosphate,3'-diphosphate pyrophosphatase: BM28_B0652, BM28_A0761.
  Guanosine 3',5'-bis(diphosphate) <=> GDP. Guanosine 3',5'-bis(diphosphate) + H2O <=> GDP + Diphosphate (R00336, EC 3.1.7.2). Catalysed by GTP diphosphokinase / guanosine-3',5'-bis(diphosphate) 3'-diphosphatase: BM28_A0663.
  IDP <=> ITP. ATP + IDP <=> ADP + ITP (R00722, EC 2.7.4.6). Catalysed by nucleoside-diphosphate kinase: BM28_A0702.
  ITP => IMP. ITP + H2O <=> IMP + Diphosphate (R00720, EC 3.6.1.66). Catalysed by XTP/dITP diphosphohydrolase: BM28_A0187; nucleoside triphosphate diphosphatase: mazG.
  alpha-D-Ribose 1-phosphate <=> D-Ribose 5-phosphate (R01057, EC 5.4.2.2). Catalysed by phosphoglucomutase: BM28_A0060.
  XTP => Xanthosine 5'-phosphate. XTP + H2O <=> Xanthosine 5'-phosphate + Diphosphate (R02720, EC 3.6.1.66). Catalysed by XTP/dITP diphosphohydrolase: BM28_A0187.
  dIDP <=> dITP. ATP + dIDP <=> ADP + dITP (R03530, EC 2.7.4.6). Catalysed by nucleoside-diphosphate kinase: BM28_A0702.
  dITP => 2'-Deoxyinosine 5'-phosphate. dITP + H2O <=> 2'-Deoxyinosine 5'-phosphate + Diphosphate (R03531, EC 3.6.1.66). Catalysed by XTP/dITP diphosphohydrolase: BM28_A0187.
  2',3'-Cyclic AMP => 3'-AMP. 2',3'-Cyclic AMP + H2O <=> 3'-AMP (R03537, EC 3.1.4.16). Catalysed by 2',3'-cyclic-nucleotide 2'-phosphodiesterase: BM28_A1723.
  3'-AMP => Adenosine. 3'-AMP + H2O <=> Adenosine + Orthophosphate (R01562, EC 3.1.3.6). Catalysed by 5'/3'-nucleotidase: surE.
  2',3'-Cyclic GMP => Guanosine 3'-phosphate. 2',3'-Cyclic GMP + H2O <=> Guanosine 3'-phosphate (R05135, EC 3.1.4.16). Catalysed by 2',3'-cyclic-nucleotide 2'-phosphodiesterase: BM28_A1723.
  Guanosine 3'-phosphate => Guanosine. Guanosine 3'-phosphate + H2O <=> Guanosine + Orthophosphate (R02148, EC 3.1.3.6). Catalysed by 5'/3'-nucleotidase: surE.
  Sulfate => Adenylyl sulfate. ATP + Sulfate <=> Diphosphate + Adenylyl sulfate (R00529, EC 2.7.7.4). Catalysed by bifunctional enzyme CysN/CysC: cysN (BM28_A0205); sulfate adenylyltransferase subunit 2: BM28_A0204.
  Adenylyl sulfate => 3'-Phosphoadenylyl sulfate. ATP + Adenylyl sulfate <=> ADP + 3'-Phosphoadenylyl sulfate (R00509, EC 2.7.1.25). Catalysed by bifunctional enzyme CysN/CysC: cysN.

## Compounds on the reference map, across all species
ATP; ADP; CO2; Ammonia; AMP; GDP; Glycine; DNA; GTP; RNA; Glyoxylate; 3'-Phosphoadenylyl sulfate; Adenosine 3',5'-bisphosphate; Sulfate; L-Glutamine; ITP; Urea; IDP; D-Ribose 5-phosphate; 5-Phospho-alpha-D-ribose 1-diphosphate; IMP; dATP; GMP; Adenine; Carbamoyl phosphate; dADP; Oxalate; Adenosine; Adenylyl sulfate; Guanine; Hypoxanthine; dGTP; HCO3-; Inosine; ADP-ribose; Deoxyguanosine; dAMP; dGDP; dGMP; Urate; Xanthine; Guanosine; Allantoate; Deoxyadenosine; 3',5'-Cyclic AMP; (S)-Ureidoglycolate; alpha-D-Ribose 1-phosphate; Xanthosine 5'-phosphate; XTP; Oxalureate; 3',5'-Cyclic GMP; Guanosine 3',5'-bis(diphosphate); P1,P4-Bis(5'-adenosyl)tetraphosphate; P1,P4-Bis(5'-guanosyl) tetraphosphate; dIDP; dITP; 3'-AMP; Oxamate; Xanthosine; (S)-Ureidoglycine; (R)(-)-Allantoin; (S)-Allantoin; 2',3'-Cyclic AMP; N-Formiminoglycine; 5-Phosphoribosylamine; Aminoimidazole ribotide; Adenosine tetraphosphate; Inosine 5'-tetraphosphate; N6-(1,2-Dicarboxyethyl)-AMP; 5'-Phosphoribosylglycinamide; 5-Amino-4-imidazolecarboxyamide; 5'-Phosphoribosyl-N-formylglycinamide; P1,P4-Bis(5'-xanthosyl) tetraphosphate; Guanosine 3'-diphosphate 5'-triphosphate; 2-(Formamido)-N1-(5'-phosphoribosyl)acetamidine; 1-(5'-Phosphoribosyl)-5-amino-4-imidazolecarboxamide; 1-(5'-Phosphoribosyl)-5-formamido-4-imidazolecarboxamide; 1-(5-Phospho-D-ribosyl)-5-amino-4-imidazolecarboxylate; 1-(5'-Phosphoribosyl)-5-amino-4-(N-succinocarboxamide)-imidazole; 5-Aminoimidazole; Deoxyinosine; Urate-3-ribonucleoside; 5-Ureido-4-imidazole carboxylate; 5-Amino-4-imidazole carboxylate; Acetyl adenylate; Guanosine 3'-phosphate; 2',3'-Cyclic GMP; Imidazolone; 2'-Deoxyinosine 5'-phosphate; P1,P3-Bis(5'-adenosyl) triphosphate; 5'-Benzoylphosphoadenosine; 5'-Butyrylphosphoinosine; 5-Hydroxyisourate; 5-Hydroxy-2-oxo-4-ureido-2,5-dihydro-1H-imidazole-5-carboxylate; 5-Carboxyamino-1-(5-phospho-D-ribosyl)imidazole; N6-Succino-2-amino-2'-deoxyadenylate; dZMP; dZDP; dZTP; 8-Hydroxyadenine; 2,8-Dihydroxyadenine

## Modules complete in this genome
  De novo purine biosynthesis, PRPP + glutamine => IMP (M00048)
  Adenine ribonucleotide biosynthesis, IMP => ADP,ATP (M00049)
  Guanine ribonucleotide biosynthesis, IMP => GDP,GTP (M00050)
  Deoxyribonucleotide biosynthesis, ADP/GDP/CDP/UDP => dATP/dGTP/dCTP/dUTP (M00053)
  PRPP biosynthesis, ribose-5P => PRPP (M00005)
  Guanine ribonucleotide degradation, GMP => Urate (M00959)
  Adenine ribonucleotide degradation, AMP => Urate (M00958)

## Related pathways
  Pentose phosphate pathway; Arginine biosynthesis; Alanine, aspartate and glutamate metabolism; Glycine, serine and threonine metabolism; Histidine metabolism; Glyoxylate and dicarboxylate metabolism; Thiamine metabolism; Riboflavin metabolism; Folate biosynthesis
